One subsystem of AGORA2 Escherichia coli FRIK920, a genome-scale metabolic model of Escherichia coli FRIK920, version 2.01: 33 reactions and 36 genes.

1. 3-hydroxycinnamate hydroxylase, EC 1.14.13.-
   3-hydroxycinnamic acid + H+ + NADH + O2 -> 2,3-dihydroxicinnamic acid + H2O + NAD+  (cytosol)
   Genes: ECFRIK920_RS03540

2. 2,3-dihydroxycinnamate 1,2-dioxygenase, EC 1.13.11.16
   2,3-dihydroxicinnamic acid + O2 -> H+ + 2-hydroxy-6-ketononatrienedioate  (cytosol)
   Genes: ECFRIK920_RS03545

3. 2-hydroxy-6-ketononotrienedioate hydrolase, EC 3.7.1.14
   H2O + 2-hydroxy-6-ketononatrienedioate -> Fumarate + H+ + 2-Oxopent-4-enoate  (cytosol)
   Genes: ECFRIK920_RS03550

4. 2-oxopent-4-enoate hydratase, EC 4.2.1.80
   H2O + 2-Oxopent-4-enoate -> 4-Hydroxy-2-oxopentanoate  (cytosol)
   Genes: WP_000160723.1 or ECFRIK920_RS03555

5. 4-hydroxy-2-oxopentanoate aldolase, EC 4.1.3.39
   4-Hydroxy-2-oxopentanoate -> Acetaldehyde + Pyruvate  (cytosol)
   Genes: (WP_001013510.1 or ECFRIK920_RS03565) or (ECFRIK920_RS03565 or WP_001013510.1)

6. 3-(3-hydroxy-phenyl)propionate hydroxylase, EC 1.14.13.-
   3-(3-hydroxy-phenyl)propionate + H+ + NADH + O2 -> 3-(2,3-Dihydroxyphenyl)propanoate + H2O + NAD+  (cytosol)
   Genes: ECFRIK920_RS03540

7. 2,3-dihydroxypheylpropionate 1,2-dioxygenase, EC 1.13.11.16
   3-(2,3-Dihydroxyphenyl)propanoate + O2 -> H+ + 2-Hydroxy-6-oxonona-2,4-diene-1,9-dioate  (cytosol)
   Genes: ECFRIK920_RS03545

8. 2-hydroxy-6-ketonona-2,4-dienedioic acid hydrolase, EC 3.7.1.-
   H2O + 2-Hydroxy-6-oxonona-2,4-diene-1,9-dioate -> H+ + 2-Oxopent-4-enoate + Succinate  (cytosol)
   Genes: ECFRIK920_RS03550

9. 3-deoxy-D-arabino-heptulosonate 7-phosphate synthetase, EC 4.1.2.15
   D-Erythrose 4-phosphate + H2O + Phosphoenolpyruvate -> 2-Dehydro-3-deoxy-D-arabino-heptonate 7-phosphate + phosphate  (cytosol)
   Genes: (ECFRIK920_RS12980 or ECFRIK920_RS19955 or ECFRIK920_RS05615) and unknown genes

10. 3-dehydroquinate synthase, EC 4.2.3.4
   2-Dehydro-3-deoxy-D-arabino-heptonate 7-phosphate -> 3-Dehydroquinate + phosphate  (cytosol)
   Genes: ECFRIK920_RS23925 or WP_000439863.1

11. 3-dehydroquinate dehydratase, irreversible, EC 4.2.1.10
   3-Dehydroquinate -> 3-Dehydroshikimate + H2O  (cytosol)
   Genes: ECFRIK920_RS12915

12. shikimate dehydrogenase, EC 1.1.1.25
   3-Dehydroshikimate + H+ + NADPH <-> NADP+ + Shikimate  (cytosol)
   Genes: ECFRIK920_RS23480 or ECFRIK920_RS12910 or WP_000451254.1 or WP_000383479.1

13. shikimate:NAD+ 3-oxidoreductase
   NAD+ + Shikimate <-> 3-Dehydroshikimate + H+ + NADH  (cytosol)
   Genes: WP_000383479.1

14. shikimate kinase, EC 2.7.1.71
   ATP + Shikimate -> ADP + H+ + Shikimate 5-phosphate  (cytosol)
   Genes: 1005483.3.4776_1.peg

15. 3-phosphoshikimate 1-carboxyvinyltransferase, EC 2.5.1.19
   Phosphoenolpyruvate + Shikimate 5-phosphate <-> 5-O-(1-Carboxyvinyl)-3-phosphoshikimate + phosphate  (cytosol)
   Genes: 1005483.3.1340_6.peg

16. chorismate synthase, EC 4.2.3.5
   5-O-(1-Carboxyvinyl)-3-phosphoshikimate -> chorismate + phosphate  (cytosol)
   Genes: 1005483.3.3542.peg

17. chorismate mutase, EC 5.4.99.5
   chorismate -> Prephenate  (cytosol)
   Genes: 1005483.3.3967_10_13.peg or 1005483.3.3968_10_23.peg

18. L-arogenate aminotransferase
   L-Arogenate + 2-Oxoglutarate <-> L-glutamate + Prephenate  (cytosol)
   Genes: ECFRIK920_RS22435 or WP_001297164.1

19. Phenylalanine Transaminase, EC 2.6.1.1, 2.6.1.42, 2.6.1.5, 2.6.1.57, 2.6.1.58, 2.6.1.9
   2-Oxoglutarate + L-phenylalanine <-> L-glutamate + keto-phenylpyruvate  (cytosol)
   Genes: 1005483.3.1360_16_21.peg or 1005483.3.1360_16_21.peg or 1005483.3.3093_20.peg or 1005483.3.5537_16.peg

20. L-arogenate:2-oxoglutarate aminotransferase, EC 2.6.1.57
   L-Arogenate + Oxaloacetate <-> L-aspartate + Prephenate  (cytosol)
   Genes: 1005483.3.1360_16_21.peg or 1005483.3.1360_16_21.peg or 1005483.3.3093_20.peg or 1005483.3.5537_16.peg

21. prephenate dehydratase, EC 4.2.1.51
   H+ + Prephenate -> CO2 + H2O + keto-phenylpyruvate  (cytosol)
   Genes: 1005483.3.3967_10_13.peg

22. L-quinate:NADP+ 3-oxidoreductase
   NADP+ + Quinate <-> 3-Dehydroquinate + H+ + NADPH  (cytosol)
   Genes: WP_000383479.1

23. Quinate:NAD+ 5-oxidoreductase
   NAD+ + Quinate <-> 3-Dehydroquinate + H+ + NADH  (cytosol)
   Genes: WP_000383479.1

24. Melilotate 3-monooxygenase, EC 1.14.13.4
   H+ + Melilotate + NADH + O2 -> 3-(2,3-Dihydroxyphenyl)propanoate + H2O + NAD+  (cytosol)
   Genes: ECFRIK920_RS03540

25. Phenylacetate Coenzyme A Ligase, EC 6.2.1.30
   ATP + CoA + phenylacetate -> AMP + phenylacetyl-CoA(4-) + Diphosphate  (cytosol)

26. predicted multicomponent oxygenase/reductase subunit for phenylacetic acid degradation, EC 1.14.13.149
   H2O + O2 + phenylacetyl-CoA(4-) -> cis-dihydrodiol derivative of phenylacetyl-CoA  (cytosol)

27. Beta-ketoadipyl-CoA thiolase, EC 2.3.1.16
   CoA + cis-dihydrodiol derivative of phenylacetyl-CoA + H2O -> Acetyl-CoA + 3-hydroxyadipyl-CoA  (cytosol)

28. L-Phenylalanine Carboxy-Lyase, EC 4.1.1.28, 4.1.1.53
   H+ + L-phenylalanine -> CO2 + 2-phenylethanamine  (cytosol)
   Genes: ECFRIK920_RS26655 or WP_001005582.1

29. Phenylpropanoate Dioxygenase, EC 1.14.12.19
   H+ + NADH + O2 + Phenylpropanoate -> cis-3-(3-carboxyethyl)-3,5-cyclohexadiene-1,2-diol + NAD+  (cytosol)
   Genes: ECFRIK920_RS19615 or ECFRIK920_RS19620 or (ECFRIK920_RS19635 and ECFRIK920_RS19625)

30. 2,3-dihydroxyphenylpropionate dehydrogenase, EC 1.3.1.87
   cis-3-(3-carboxyethyl)-3,5-cyclohexadiene-1,2-diol + NAD+ -> 3-(2,3-Dihydroxyphenyl)propanoate + H+ + NADH  (cytosol)
   Genes: ECFRIK920_RS19630

31. L-Phenylalanine ammonia-lyase
   L-phenylalanine <-> trans-Cinnamate + Ammonium  (cytosol)
   Genes: ECFRIK920_RS31280 or WP_001301840.1

32. Cinnamate dioxygenase, EC 1.14.12.19, 1.14.12.-
   trans-Cinnamate + H+ + NADH + O2 -> cis-3-(3-carboxyethenyl)-3,5-cyclohexadiene-1,2-diol + NAD+  (cytosol)
   Genes: ECFRIK920_RS19615 or ECFRIK920_RS19620

33. 2,3-dihydroxycinnamate dehydrogenase, EC 1.3.1.87
   cis-3-(3-carboxyethenyl)-3,5-cyclohexadiene-1,2-diol + NAD+ -> 2,3-dihydroxicinnamic acid + H+ + NADH  (cytosol)
   Genes: ECFRIK920_RS19630

Subsystem: Phenylalanine metabolism